A KEGG organism pathway
Organism: Candidatus Puniceispirillum marinum (Prokaryotes > Bacteria > Alphaproteobacteria > Puniceispirillum)
Projected from a reference pathway through KEGG orthologs, so not all of it need apply to this organism.
Only part of this genome's gene assignments is listed here. (part 1 of 2)

[Reaction sequence 1]
Step 1: D-Fructose 6-phosphate + D-Glyceraldehyde 3-phosphate <=> D-Erythrose 4-phosphate + D-Xylulose 5-phosphate (R01067, EC 2.2.1.1). Catalysed by transketolase: SAR116_2286.
Step 2: D-Erythrose 4-phosphate + D-Fructose 6-phosphate <=> Sedoheptulose 7-phosphate + D-Glyceraldehyde 3-phosphate. Sedoheptulose 7-phosphate + D-Glyceraldehyde 3-phosphate <=> D-Erythrose 4-phosphate + D-Fructose 6-phosphate (R08575, EC 2.2.1.2). Catalysed by transaldolase: SAR116_1839.
Step 3: Sedoheptulose 7-phosphate + D-Glyceraldehyde 3-phosphate <=> D-Ribose 5-phosphate + D-Xylulose 5-phosphate (R01641, EC 2.2.1.1). Catalysed by transketolase: SAR116_2286.
Step 4: D-Xylulose 5-phosphate <=> D-Ribulose 5-phosphate. D-Ribulose 5-phosphate <=> D-Xylulose 5-phosphate (R01529, EC 5.1.3.1). Catalysed by ribulose-phosphate 3-epimerase: SAR116_2018.
Step 5: D-Ribulose 5-phosphate <=> D-Ribose 5-phosphate. D-Ribose 5-phosphate <=> D-Ribulose 5-phosphate (R01056, EC 5.3.1.6). Catalysed by ribose 5-phosphate isomerase B: SAR116_0160.

[Reaction sequence 2]
Step 1: beta-D-Glucose 6-phosphate <=> D-Glucono-1,5-lactone 6-phosphate. beta-D-Glucose 6-phosphate + NADP+ <=> D-Glucono-1,5-lactone 6-phosphate + NADPH + H+ (R02736, EC 1.1.1.363, 1.1.1.49). Catalysed by glucose-6-phosphate 1-dehydrogenase: SAR116_1986.
Step 2: D-Glucono-1,5-lactone 6-phosphate <=> 6-Phospho-D-gluconate. D-Glucono-1,5-lactone 6-phosphate + H2O <=> 6-Phospho-D-gluconate (R02035, EC 3.1.1.31). Catalysed by 6-phosphogluconolactonase: SAR116_1987.
Step 3: 6-Phospho-D-gluconate <=> 2-Dehydro-3-deoxy-6-phospho-D-gluconate. 6-Phospho-D-gluconate <=> 2-Dehydro-3-deoxy-6-phospho-D-gluconate + H2O (R02036, EC 4.2.1.12). Catalysed by phosphogluconate dehydratase: SAR116_1988.
Step 4: 2-Dehydro-3-deoxy-6-phospho-D-gluconate <=> D-Glyceraldehyde 3-phosphate + Pyruvate (R05605, EC 4.1.2.14). Catalysed by 2-dehydro-3-deoxyphosphogluconate aldolase / (4S)-4-hydroxy-2-oxoglutarate aldolase: SAR116_1989.

[Reaction sequence 3]
Step 1: Phosphoenolpyruvate + CO2 <=> Oxaloacetate. Orthophosphate + Oxaloacetate <=> H2O + Phosphoenolpyruvate + CO2 (R00345, EC 4.1.1.31). Catalysed by phosphoenolpyruvate carboxylase: SAR116_0912.
Step 2: Oxaloacetate <=> (S)-Malate. (S)-Malate + NAD+ <=> Oxaloacetate + NADH + H+ (R00342, EC 1.1.1.37). Catalysed by malate dehydrogenase: SAR116_1831.

[Reaction sequence 4]
Step 1: (S)-Malate <=> Pyruvate + CO2. (S)-Malate + NADP+ <=> Pyruvate + CO2 + NADPH + H+ (R00216, EC 1.1.1.40). Catalysed by malate dehydrogenase (oxaloacetate-decarboxylating)(NADP+): SAR116_1600.
Step 2: Pyruvate <=> Phosphoenolpyruvate. ATP + Pyruvate + Orthophosphate <=> AMP + Phosphoenolpyruvate + Diphosphate (R00206, EC 2.7.9.1). Catalysed by pyruvate, orthophosphate dikinase: SAR116_2277.

[Reaction sequence 5 (genes listed for only part of it)]
Step 1: CO2 + D-Ribulose 1,5-bisphosphate <=> 3-Phospho-D-glycerate. Reaction R00024.
Step 2: 3-Phospho-D-glycerate <=> 3-Phospho-D-glyceroyl phosphate. ATP + 3-Phospho-D-glycerate <=> ADP + 3-Phospho-D-glyceroyl phosphate (R01512, EC 2.7.2.3). Catalysed by phosphoglycerate kinase: SAR116_0729.
Step 3: 3-Phospho-D-glyceroyl phosphate <=> D-Glyceraldehyde 3-phosphate. D-Glyceraldehyde 3-phosphate + Orthophosphate + NAD+ <=> 3-Phospho-D-glyceroyl phosphate + NADH + H+ (R01061, EC 1.2.1.12). Catalysed by glyceraldehyde 3-phosphate dehydrogenase (phosphorylating): SAR116_0883, SAR116_2285.
Step 4: D-Glyceraldehyde 3-phosphate <=> Glycerone phosphate (R01015, EC 5.3.1.1). Catalysed by triosephosphate isomerase (TIM): SAR116_0198.
Step 5: D-Glyceraldehyde 3-phosphate + Glycerone phosphate <=> D-Fructose 1,6-bisphosphate. D-Fructose 1,6-bisphosphate <=> Glycerone phosphate + D-Glyceraldehyde 3-phosphate (R01068, EC 4.1.2.13). Catalysed by fructose-bisphosphate aldolase, class II: SAR116_0281, SAR116_1412.
Step 6: D-Fructose 1,6-bisphosphate <=> D-Fructose 6-phosphate. D-Fructose 1,6-bisphosphate + H2O <=> D-Fructose 6-phosphate + Orthophosphate (R00762, EC 3.1.3.11). Catalysed by fructose-1,6-bisphosphatase I: SAR116_1413.
Step 7: D-Fructose 6-phosphate + D-Glyceraldehyde 3-phosphate <=> D-Erythrose 4-phosphate + D-Xylulose 5-phosphate. Reaction R01067 (SAR116_2286), as in step 1 of reaction sequence 1.
Step 8: D-Erythrose 4-phosphate + Glycerone phosphate <=> Sedoheptulose 1,7-bisphosphate. Sedoheptulose 1,7-bisphosphate <=> Glycerone phosphate + D-Erythrose 4-phosphate (R01829, EC 4.1.2.13). Catalysed by fructose-bisphosphate aldolase, class II: SAR116_0281, SAR116_1412.
Step 9: From the product of step 7: D-Erythrose 4-phosphate + D-Fructose 6-phosphate <=> Sedoheptulose 7-phosphate + D-Glyceraldehyde 3-phosphate. Reaction R08575 (SAR116_1839), as in step 2 of reaction sequence 1.
Step 10: From the product of step 8: Sedoheptulose 1,7-bisphosphate <=> Sedoheptulose 7-phosphate. Reaction R01845.
Step 11: Sedoheptulose 7-phosphate + D-Glyceraldehyde 3-phosphate <=> D-Ribose 5-phosphate + D-Xylulose 5-phosphate. Reaction R01641 (SAR116_2286), as in step 3 of reaction sequence 1.
Step 12: D-Ribose 5-phosphate <=> D-Ribulose 5-phosphate. Reaction R01056 (SAR116_0160), as in step 5 of reaction sequence 1.
Step 13: From the product of step 11: D-Xylulose 5-phosphate <=> D-Ribulose 5-phosphate. Reaction R01529 (SAR116_2018), as in step 4 of reaction sequence 1.
Step 14: D-Ribulose 5-phosphate <=> D-Ribulose 1,5-bisphosphate. Reaction R01523.

[Reaction sequence 6 (genes listed for only part of it)]
Step 1: beta-D-Glucose 6-phosphate <=> D-Glucono-1,5-lactone 6-phosphate. Reaction R02736 (SAR116_1986), as in step 1 of reaction sequence 2. Alternatively: beta-D-Glucose 6-phosphate + NAD+ <=> D-Glucono-1,5-lactone 6-phosphate + NADH + H+ (R10907, EC 1.1.1.363). Catalysed by glucose-6-phosphate 1-dehydrogenase: SAR116_1986.
Step 2: D-Glucono-1,5-lactone 6-phosphate <=> 6-Phospho-D-gluconate. Reaction R02035 (SAR116_1987), as in step 2 of reaction sequence 2.
Step 3: 6-Phospho-D-gluconate <=> D-Ribulose 5-phosphate. Reaction R01528 or R10221.
Step 4: D-Ribulose 5-phosphate <=> D-Xylulose 5-phosphate. Reaction R01529 (SAR116_2018), as in step 4 of reaction sequence 1.
Step 5: From the product of step 3: D-Ribulose 5-phosphate <=> D-Ribose 5-phosphate. Reaction R01056 (SAR116_0160), as in step 5 of reaction sequence 1.
Step 6: D-Ribose 5-phosphate + D-Xylulose 5-phosphate <=> Sedoheptulose 7-phosphate + D-Glyceraldehyde 3-phosphate. Reaction R01641 (SAR116_2286), as in step 3 of reaction sequence 1.
Step 7: Sedoheptulose 7-phosphate + D-Glyceraldehyde 3-phosphate <=> D-Erythrose 4-phosphate + D-Fructose 6-phosphate. Reaction R08575 (SAR116_1839), as in step 2 of reaction sequence 1.
Step 8: D-Erythrose 4-phosphate + D-Xylulose 5-phosphate <=> D-Fructose 6-phosphate + D-Glyceraldehyde 3-phosphate. Reaction R01067 (SAR116_2286), as in step 1 of reaction sequence 1.
Step 9: D-Fructose 6-phosphate <=> alpha-D-Glucose 6-phosphate. alpha-D-Glucose 6-phosphate <=> D-Fructose 6-phosphate (R13199, EC 5.3.1.9). Catalysed by glucose-6-phosphate isomerase: SAR116_2454.
Step 10: alpha-D-Glucose 6-phosphate <=> beta-D-Glucose 6-phosphate (R02739, EC 5.3.1.9). Catalysed by glucose-6-phosphate isomerase: SAR116_2454.

[Reaction sequence 7 (genes listed for only part of it)]
Step 1: Acetyl-CoA <=> Pyruvate. Reaction R01196 or R10866.
Step 2: Pyruvate <=> Phosphoenolpyruvate. Reaction R00206 (SAR116_2277), as in step 2 of reaction sequence 4.
Step 3: Phosphoenolpyruvate <=> Oxaloacetate. Reaction R00345 (SAR116_0912), as in step 1 of reaction sequence 3.
Step 4: Oxaloacetate <=> (S)-Malate. Reaction R00342 (SAR116_1831), as in step 2 of reaction sequence 3.
Step 5: (S)-Malate <=> Fumarate. (S)-Malate <=> Fumarate + H2O (R01082, EC 4.2.1.2). Catalysed by fumarate hydratase, class I: SAR116_0723.
Step 6: Fumarate <=> Succinate. Quinone + Succinate <=> Hydroquinone + Fumarate (R02164, EC 1.3.5.1). Catalysed by succinate dehydrogenase flavoprotein subunit: SAR116_1828; succinate dehydrogenase iron-sulfur subunit: SAR116_1829.
Step 7: Succinate <=> Succinyl-CoA. ATP + Succinate + CoA <=> ADP + Orthophosphate + Succinyl-CoA (R00405, EC 6.2.1.5). Catalysed by succinyl-CoA synthetase alpha subunit: SAR116_1833; succinyl-CoA synthetase beta subunit: SAR116_1832.
Step 8: Succinyl-CoA <=> 2-Oxoglutarate. Reaction R01197.
Step 9: 2-Oxoglutarate <=> Isocitrate. Isocitrate + NADP+ <=> 2-Oxoglutarate + CO2 + NADPH + H+ (R00267, EC 1.1.1.42). Catalysed by isocitrate dehydrogenase: SAR116_0090.
Step 10: Isocitrate <=> cis-Aconitate. Isocitrate <=> cis-Aconitate + H2O (R01900, EC 4.2.1.3). Catalysed by aconitate hydratase: SAR116_1075.
Step 11: cis-Aconitate <=> Citrate. Citrate <=> cis-Aconitate + H2O (R01325, EC 4.2.1.3). Catalysed by aconitate hydratase: SAR116_1075.
Step 12: Citrate <=> (3S)-Citryl-CoA. Reaction R01322.
Step 13: (3S)-Citryl-CoA <=> Oxaloacetate + Acetyl-CoA. Reaction R00354.

[Reaction sequence 8 (genes listed for only part of it)]
Step 1: Glycine <=> L-Serine. 5,10-Methylenetetrahydrofolate + Glycine + H2O <=> Tetrahydrofolate + L-Serine (R00945, EC 2.1.2.1). Catalysed by glycine hydroxymethyltransferase: SAR116_0161.
Step 2: L-Serine <=> Hydroxypyruvate. L-Serine + Glyoxylate <=> Hydroxypyruvate + Glycine (R00588, EC 2.6.1.45). Catalysed by alanine-glyoxylate transaminase / serine-glyoxylate transaminase / serine-pyruvate transaminase: SAR116_1214.
Step 3: Hydroxypyruvate <=> D-Glycerate. D-Glycerate + NAD+ <=> Hydroxypyruvate + NADH + H+ (R01388, EC 1.1.1.26, 1.1.1.81). Catalysed by glyoxylate reductase: SAR116_1568; glyoxylate/hydroxypyruvate reductase: SAR116_1484.
Step 4: D-Glycerate <=> 2-Phospho-D-glycerate. D-Glycerate + ATP <=> 2-Phospho-D-glycerate + ADP (R08572, EC 2.7.1.165). Catalysed by glycerate 2-kinase: SAR116_2472.
Step 5: 2-Phospho-D-glycerate <=> Phosphoenolpyruvate. 2-Phospho-D-glycerate <=> Phosphoenolpyruvate + H2O (R00658, EC 4.2.1.11). Catalysed by enolase 1/2/3: SAR116_0203.
Step 6: Phosphoenolpyruvate <=> Oxaloacetate. Reaction R00345 (SAR116_0912), as in step 1 of reaction sequence 3.
Step 7: Oxaloacetate <=> (S)-Malate. Reaction R00342 (SAR116_1831), as in step 2 of reaction sequence 3.
Step 8: (S)-Malate <=> L-Malyl-CoA. Reaction R01256.
Step 9: L-Malyl-CoA <=> Glyoxylate. Reaction R00473.
Step 10: Glyoxylate <=> Glycine. Reaction R00588 (SAR116_1214), as in step 2 of reaction sequence 8.

[Reaction sequence 9 (genes listed for only part of it)]
Step 1: D-Galacturonate <=> D-Tagaturonate (R01983, EC 5.3.1.12). Catalysed by glucuronate isomerase: SAR116_0902.
Step 2: D-Tagaturonate <=> D-Altronate. Reaction R02555.
Step 3: D-Altronate <=> 2-Dehydro-3-deoxy-D-gluconate. Reaction R01540.
Step 4: 2-Dehydro-3-deoxy-D-gluconate <=> 2-Dehydro-3-deoxy-6-phospho-D-gluconate. ATP + 2-Dehydro-3-deoxy-D-gluconate <=> ADP + 2-Dehydro-3-deoxy-6-phospho-D-gluconate (R01541, EC 2.7.1.45). Catalysed by 2-dehydro-3-deoxygluconokinase: SAR116_0905.
Step 5: 2-Dehydro-3-deoxy-6-phospho-D-gluconate <=> Pyruvate + D-Glyceraldehyde 3-phosphate. Reaction R05605 (SAR116_1989), as in step 4 of reaction sequence 2.

[Reaction sequence 10 (genes listed for only part of it)]
Step 1: S,S-Dimethyl-beta-propiothetin <=> 3-(Methylthio)propanoate. S,S-Dimethyl-beta-propiothetin + Tetrahydrofolate <=> 3-(Methylthio)propanoate + 5-Methyltetrahydrofolate (R10333, EC 2.1.1.269). Catalysed by dimethylsulfoniopropionate demethylase: SAR116_0074.
Step 2: 3-(Methylthio)propanoate <=> 3-(Methylthio)propanoyl-CoA. ATP + 3-(Methylthio)propanoate + CoA <=> AMP + Diphosphate + 3-(Methylthio)propanoyl-CoA (R10820, EC 6.2.1.44). Catalysed by 3-(methylthio)propionyl---CoA ligase: SAR116_0302, SAR116_1365.
Step 3: 3-(Methylthio)propanoyl-CoA <=> 3-(Methylthio)acryloyl-CoA. 3-(Methylthio)propanoyl-CoA + Acceptor <=> 3-(Methylthio)acryloyl-CoA + Reduced acceptor (R11130, EC 1.3.99.41). Catalysed by 3-(methylsulfanyl)propanoyl-CoA dehydrogenase: SAR116_1180.
Step 4: 3-(Methylthio)acryloyl-CoA <=> Methanethiol + Acetaldehyde. Reaction R10936.

[Reaction sequence 11 (genes listed for only part of it)]
Step 1: Catechol <=> cis,cis-Muconate. Reaction R00817.
Step 2: cis,cis-Muconate <=> (S)-5-Oxo-2,5-dihydrofuran-2-acetate (R06989, EC 5.5.1.1). Catalysed by muconate cycloisomerase: SAR116_1527.
Step 3: (S)-5-Oxo-2,5-dihydrofuran-2-acetate <=> 2-Oxo-2,3-dihydrofuran-5-acetate. Reaction R06990.
Step 4: 2-Oxo-2,3-dihydrofuran-5-acetate <=> 3-Oxoadipate. 2-Oxo-2,3-dihydrofuran-5-acetate + H2O <=> 3-Oxoadipate (R02991, EC 3.1.1.24). Catalysed by 3-oxoadipate enol-lactonase: SAR116_1716.

[Further reactions]
* Acetyl-CoA <=> Malonyl-CoA. ATP + Acetyl-CoA + HCO3- <=> ADP + Orthophosphate + Malonyl-CoA (R00742, EC 6.4.1.2). Catalysed by acetyl-CoA carboxylase, biotin carboxylase subunit: SAR116_1040, SAR116_1774; acetyl-CoA carboxylase carboxyl transferase subunit alpha: SAR116_1916; acetyl-CoA carboxylase carboxyl transferase subunit beta: SAR116_1258.
* 3-Hydroxypropionyl-CoA <=> Propenoyl-CoA. 3-Hydroxypropionyl-CoA <=> Propenoyl-CoA + H2O (R03045, EC 4.2.1.17). Catalysed by 3-hydroxyacyl-CoA dehydrogenase / enoyl-CoA hydratase / 3-hydroxybutyryl-CoA epimerase: SAR116_0556.
* (S)-Methylmalonyl-CoA <=> (R)-Methylmalonyl-CoA. (R)-Methylmalonyl-CoA <=> (S)-Methylmalonyl-CoA (R02765, EC 5.1.99.1). Catalysed by methylmalonyl-CoA/ethylmalonyl-CoA epimerase: SAR116_0158.
* (R)-Methylmalonyl-CoA <=> Succinyl-CoA (R00833, EC 5.4.99.2). Catalysed by methylmalonyl-CoA mutase: SAR116_1400, SAR116_1401.
* 3-Methylfumaryl-CoA <=> (3S)-Citramalyl-CoA. 3-Methylfumaryl-CoA + H2O <=> (3S)-Citramalyl-CoA (R09282, EC 4.2.1.153). Catalysed by 3-methylfumaryl-CoA hydratase: SAR116_0876.
* Crotonoyl-CoA <=> (S)-3-Hydroxybutanoyl-CoA. (S)-3-Hydroxybutanoyl-CoA <=> Crotonoyl-CoA + H2O (R03026, EC 4.2.1.17). Catalysed by 3-hydroxyacyl-CoA dehydrogenase / enoyl-CoA hydratase / 3-hydroxybutyryl-CoA epimerase: SAR116_0556.
* (S)-3-Hydroxybutanoyl-CoA <=> Acetoacetyl-CoA. (S)-3-Hydroxybutanoyl-CoA + NAD+ <=> Acetoacetyl-CoA + NADH + H+ (R01975, EC 1.1.1.35). Catalysed by 3-hydroxyacyl-CoA dehydrogenase / enoyl-CoA hydratase / 3-hydroxybutyryl-CoA epimerase: SAR116_0556.
* Acetoacetyl-CoA <=> Acetyl-CoA. 2 Acetyl-CoA <=> CoA + Acetoacetyl-CoA (R00238, EC 2.3.1.9). Catalysed by acetyl-CoA C-acetyltransferase: SAR116_0063.
* (R)-3-Hydroxybutanoyl-CoA <=> Crotonoyl-CoA. (R)-3-Hydroxybutanoyl-CoA <=> Crotonoyl-CoA + H2O (R03027, EC 4.2.1.55). Catalysed by 3-hydroxybutyryl-CoA dehydratase: SAR116_0925.
* (2S)-Ethylmalonyl-CoA <=> (2R)-Ethylmalonyl-CoA (R09979, EC 5.1.99.1). Catalysed by methylmalonyl-CoA/ethylmalonyl-CoA epimerase: SAR116_0158.
* Oxaloacetate + Acetyl-CoA <=> Citrate. Citrate + CoA <=> Acetyl-CoA + H2O + Oxaloacetate (R00351, EC 2.3.3.1). Catalysed by citrate synthase: SAR116_0504.
* Isocitrate <=> Oxalosuccinate. Isocitrate + NADP+ <=> Oxalosuccinate + NADPH + H+ (R01899, EC 1.1.1.42). Catalysed by isocitrate dehydrogenase: SAR116_0090.
* Oxalosuccinate <=> 2-Oxoglutarate. Oxalosuccinate <=> 2-Oxoglutarate + CO2 (R00268, EC 1.1.1.42). Catalysed by isocitrate dehydrogenase: SAR116_0090.
* 2-Oxoglutarate <=> L-Glutamate. L-Glutamate + NADP+ + H2O <=> 2-Oxoglutarate + Ammonia + NADPH + H+ (R00248, EC 1.4.1.13, 1.4.1.3). Catalysed by glutamate dehydrogenase (NAD(P)+): SAR116_0453; glutamate synthase (NADPH) large chain: SAR116_1240; glutamate synthase (NADPH) small chain: SAR116_1241.
* 5-Oxopentanoate <=> Glutarate. 5-Oxopentanoate + NAD+ + H2O <=> Glutarate + NADH + H+ (R02401, EC 1.2.1.20). Catalysed by succinate-semialdehyde dehydrogenase / glutarate-semialdehyde dehydrogenase: SAR116_1424.
* Glutaryl-CoA <=> Crotonoyl-CoA. Glutaryl-CoA + Electron-transferring flavoprotein <=> Crotonoyl-CoA + Reduced electron-transferring flavoprotein + CO2 (R02488, EC 1.3.8.6). Catalysed by glutaryl-CoA dehydrogenase: SAR116_1981.
* Delta1-Piperideine-2-carboxylate <=> L-Pipecolate. L-Pipecolate + NADP+ <=> Delta1-Piperideine-2-carboxylate + NADPH + H+ (R02203, EC 1.5.1.21). Catalysed by delta1-piperideine-2-carboxylate reductase: SAR116_1388.
* trans-Cinnamate <=> cis-3-(3-Carboxyethenyl)-3,5-cyclohexadiene-1,2-diol. trans-Cinnamate + Oxygen + NADH + H+ <=> cis-3-(3-Carboxyethenyl)-3,5-cyclohexadiene-1,2-diol + NAD+ (R06783, EC 1.14.12.19). Catalysed by 3-phenylpropionate/trans-cinnamate dioxygenase ferredoxin reductase component: SAR116_2170.
* trans-3-Hydroxycinnamate <=> trans-2,3-Dihydroxycinnamate. trans-3-Hydroxycinnamate + Oxygen + NADH + H+ <=> trans-2,3-Dihydroxycinnamate + H2O + NAD+ (R06787, EC 1.14.13.127). Catalysed by 3-(3-hydroxy-phenyl)propionate hydroxylase: SAR116_0587, SAR116_1173.
* 5-Carboxy-2-pentenoyl-CoA <=> (3S)-3-Hydroxyadipyl-CoA. 5-Carboxy-2-pentenoyl-CoA + H2O <=> (3S)-3-Hydroxyadipyl-CoA (R06942, EC 4.2.1.17). Catalysed by 3-hydroxyacyl-CoA dehydrogenase / enoyl-CoA hydratase / 3-hydroxybutyryl-CoA epimerase: SAR116_0556.
* (3S)-3-Hydroxyadipyl-CoA <=> 3-Oxoadipyl-CoA. (3S)-3-Hydroxyadipyl-CoA + NAD+ <=> 3-Oxoadipyl-CoA + NADH + H+ (R06941, EC 1.1.1.35). Catalysed by 3-hydroxyacyl-CoA dehydrogenase / enoyl-CoA hydratase / 3-hydroxybutyryl-CoA epimerase: SAR116_0556.
* Acetyl phosphate <=> Acetyl-CoA. Acetyl-CoA + Orthophosphate <=> CoA + Acetyl phosphate (R00230, EC 2.3.1.8). Catalysed by phosphate acetyltransferase: SAR116_2025.
* Acetate <=> Acetyl-CoA. ATP + Acetate + CoA <=> AMP + Diphosphate + Acetyl-CoA (R00235, EC 6.2.1.1). Catalysed by acetyl-CoA synthetase: SAR116_1878.
* Formate + Tetrahydrofolate <=> 10-Formyltetrahydrofolate. Tetrahydrofolate + Formate + ATP <=> ADP + Orthophosphate + 10-Formyltetrahydrofolate (R00943, EC 6.3.4.3). Catalysed by formate--tetrahydrofolate ligase: SAR116_2113.
* 10-Formyltetrahydrofolate <=> 5,10-Methenyltetrahydrofolate. 5,10-Methenyltetrahydrofolate + H2O <=> 10-Formyltetrahydrofolate + H+ (R01655, EC 3.5.4.9). Catalysed by methylenetetrahydrofolate dehydrogenase (NADP+) / methenyltetrahydrofolate cyclohydrolase: SAR116_1873, SAR116_2027.
* 5,10-Methenyltetrahydrofolate <=> 5,10-Methylenetetrahydrofolate. 5,10-Methylenetetrahydrofolate + NADP+ <=> 5,10-Methenyltetrahydrofolate + NADPH (R01220, EC 1.5.1.5). Catalysed by methylenetetrahydrofolate dehydrogenase (NADP+) / methenyltetrahydrofolate cyclohydrolase: SAR116_1873, SAR116_2027.
* 5,10-Methylenetetrahydrofolate <=> 5-Methyltetrahydrofolate. 5-Methyltetrahydrofolate + NAD+ <=> 5,10-Methylenetetrahydrofolate + NADH + H+ (R07168, EC 1.5.1.54). Catalysed by methylenetetrahydrofolate reductase (NADH): SAR116_1082, SAR116_1084.
* 2,5-Dihydroxypyridine <=> N-Formylmaleamic acid. 2,5-Dihydroxypyridine + Oxygen <=> N-Formylmaleamic acid (R09125, EC 1.13.11.9). Catalysed by 2,5-dihydroxypyridine 5,6-dioxygenase: SAR116_0287.
* Maleic acid <=> Fumarate (R01087, EC 5.2.1.1). Catalysed by maleate isomerase: SAR116_0770.
* (2R)-3-Sulfolactate <=> 3-Sulfopyruvate. (2R)-3-Sulfolactate + NAD+ <=> 3-Sulfopyruvate + NADH + H+ (R07136, EC 1.1.1.37). Catalysed by malate dehydrogenase: SAR116_1831.
* 3-Sulfopyruvate <=> Sulfoacetaldehyde. 3-Sulfopyruvate <=> Sulfoacetaldehyde + CO2 (R05774, EC 4.1.1.79). Catalysed by sulfopyruvate decarboxylase subunit alpha: SAR116_0338, SAR116_1938; sulfopyruvate decarboxylase subunit beta: SAR116_1937.
* D-Galactonate <=> 2-Dehydro-3-deoxy-D-galactonate. D-Galactonate <=> 2-Dehydro-3-deoxy-D-galactonate + H2O (R03033, EC 4.2.1.6). Catalysed by galactonate dehydratase: SAR116_1857.
* L-Aspartate <=> 4-Phospho-L-aspartate. ATP + L-Aspartate <=> ADP + 4-Phospho-L-aspartate (R00480, EC 2.7.2.4). Catalysed by aspartate kinase: SAR116_1927.
* 4-Phospho-L-aspartate <=> L-Aspartate 4-semialdehyde. L-Aspartate 4-semialdehyde + Orthophosphate + NADP+ <=> 4-Phospho-L-aspartate + NADPH + H+ (R02291, EC 1.2.1.11). Catalysed by aspartate-semialdehyde dehydrogenase: SAR116_1824.
* 2-Hydroxy-5-carboxymethylmuconate semialdehyde <=> 5-Carboxymethyl-2-hydroxymuconate. 2-Hydroxy-5-carboxymethylmuconate semialdehyde + NAD+ + H2O <=> 5-Carboxymethyl-2-hydroxymuconate + NADH + H+ (R04418, EC 1.1.1.312). Catalysed by 2-hydroxy-4-carboxymuconate semialdehyde hemiacetal dehydrogenase: SAR116_0937.
* Trimethylamine <=> 2-(Methylthio)ethanesulfonate. Trimethylamine + Coenzyme M <=> 2-(Methylthio)ethanesulfonate + Dimethylamine (R09124, EC 2.1.1.250). Catalysed by trimethylamine---corrinoid protein Co-methyltransferase: SAR116_0069, SAR116_0545, SAR116_0785, SAR116_0944, SAR116_0945, SAR116_1058, SAR116_1182.
* 3-Oxopropanoate <=> Acetyl-CoA. 3-Oxopropanoate + CoA + NAD+ <=> Acetyl-CoA + CO2 + NADH + H+ (R00705, EC 1.2.1.18, 1.2.1.27). Catalysed by malonate-semialdehyde dehydrogenase (acetylating) / methylmalonate-semialdehyde dehydrogenase: SAR116_1384.
* 3-Oxopropanoate <=> Acetyl-CoA. 3-Oxopropanoate + CoA + NADP+ <=> Acetyl-CoA + CO2 + NADPH + H+ (R00706, EC 1.2.1.18). Catalysed by malonate-semialdehyde dehydrogenase (acetylating) / methylmalonate-semialdehyde dehydrogenase: SAR116_1384.
* Sulfate <=> Adenylyl sulfate. ATP + Sulfate <=> Diphosphate + Adenylyl sulfate (R00529, EC 2.7.7.4). Catalysed by bifunctional enzyme CysN/CysC: SAR116_1532; sulfate adenylyltransferase subunit 2: SAR116_1531.
* Adenylyl sulfate <=> 3'-Phosphoadenylyl sulfate. ATP + Adenylyl sulfate <=> ADP + 3'-Phosphoadenylyl sulfate (R00509, EC 2.7.1.25). Catalysed by bifunctional enzyme CysN/CysC: SAR116_1532.
* Sulfite <=> Hydrogen sulfide. Hydrogen sulfide + 3 NADP+ + 3 H2O <=> Sulfite + 3 NADPH + 3 H+ (R00858, EC 1.8.1.2). Catalysed by sulfite reductase (NADPH) hemoprotein beta-component: SAR116_1894.
* Toluene <=> Benzyl alcohol. Benzyl alcohol + 2 Oxidized ferredoxin + H2O <=> Toluene + Oxygen + 2 Reduced ferredoxin + 2 H+ (R02550, EC 1.14.15.26, 1.14.13.-). Catalysed by toluene monooxygenase system ferredoxin subunit: SAR116_2104.
* Acetaldehyde <=> Acetate. Acetaldehyde + NAD+ + H2O <=> Acetate + NADH + H+ (R00710, EC 1.2.1.3). Catalysed by aldehyde dehydrogenase (NAD+): SAR116_0754, SAR116_1715, SAR116_2169.
* Glycolate <=> Glyoxylate. Glycolate + NADP+ <=> Glyoxylate + NADPH + H+ (R00465, EC 1.1.1.79). Catalysed by glyoxylate/hydroxypyruvate reductase: SAR116_1484.
* Glycolate <=> Glyoxylate. Glycolate + Oxygen <=> Glyoxylate + Hydrogen peroxide (R00475, EC 1.1.3.15). Catalysed by glycolate dehydrogenase FAD-linked subunit: SAR116_0726; glycolate dehydrogenase FAD-binding subunit: SAR116_0725; glycolate dehydrogenase iron-sulfur subunit: SAR116_0724.
* Glycolate <=> Glyoxylate. Glycolate + Acceptor <=> Glyoxylate + Reduced acceptor (R00476, EC 1.1.99.14). Catalysed by glycolate dehydrogenase FAD-linked subunit: SAR116_0726; glycolate dehydrogenase FAD-binding subunit: SAR116_0725; glycolate dehydrogenase iron-sulfur subunit: SAR116_0724.
* Glycolate <=> Glyoxylate. Glycolate + NAD+ <=> Glyoxylate + NADH + H+ (R00717, EC 1.1.1.26). Catalysed by glyoxylate reductase: SAR116_1568.
* Fumarate + Acetoacetate <=> 4-Fumarylacetoacetate. Acetoacetate + Fumarate <=> 4-Fumarylacetoacetate + H2O (R01364, EC 3.7.1.2). Catalysed by fumarylacetoacetate (FAA) hydrolase: SAR116_1171.
* (S)-Malate <=> Glyoxylate. (S)-Malate + CoA <=> Acetyl-CoA + H2O + Glyoxylate (R00472, EC 2.3.3.9). Catalysed by malate synthase: SAR116_1669.
* Pyruvate <=> Phosphoenolpyruvate. ATP + Pyruvate <=> ADP + Phosphoenolpyruvate (R00200, EC 2.7.1.40). Catalysed by pyruvate kinase: SAR116_1437.
* Pyruvate <=> Acetyl-CoA. Pyruvate + CoA + NAD+ <=> Acetyl-CoA + CO2 + NADH + H+ (R00209, EC 1.2.1.104). Catalysed by pyruvate dehydrogenase E1 component subunit alpha: SAR116_0205; pyruvate dehydrogenase E1 component subunit beta: SAR116_0206; dihydrolipoyl dehydrogenase: SAR116_0208, SAR116_1836; pyruvate dehydrogenase E2 component (dihydrolipoyllysine-residue acetyltransferase): SAR116_0207.
* Succinate semialdehyde <=> Succinate. Succinate semialdehyde + NAD+ + H2O <=> Succinate + NADH + H+ (R00713, EC 1.2.1.16). Catalysed by succinate-semialdehyde dehydrogenase / glutarate-semialdehyde dehydrogenase: SAR116_1424.
* Succinate semialdehyde <=> Succinate. Succinate semialdehyde + NADP+ + H2O <=> Succinate + NADPH + H+ (R00714, EC 1.2.1.16, 1.2.1.79). Catalysed by succinate-semialdehyde dehydrogenase / glutarate-semialdehyde dehydrogenase: SAR116_1424.
* 3-Methyl-cis,cis-hexadienedioate <=> 3-Methylmuconolactone (R09229, EC 5.5.1.1). Catalysed by muconate cycloisomerase: SAR116_1527.
* L-Glutamate <=> L-Glutamine. 2 L-Glutamate + NADP+ <=> L-Glutamine + 2-Oxoglutarate + NADPH + H+ (R00114, EC 1.4.1.13). Catalysed by glutamate synthase (NADPH) large chain: SAR116_1240; glutamate synthase (NADPH) small chain: SAR116_1241.

Name of this pathway: Microbial metabolism in diverse environments - Candidatus Puniceispirillum marinum
KEGG pathway apb01120
Class: Pathway map
